Nucleotide metabolism - Mucilaginibacter ginsenosidivorax
KEGG pathway mgk01232
Organism: Mucilaginibacter ginsenosidivorax (Prokaryotes > Bacteria > Bacteroidota > Mucilaginibacter)
Derived from the reference map by orthology, which does not show that the pathway is active here.
Class: Pathway map

## Deoxyribonucleotide biosynthesis, ADP/GDP/CDP/UDP => dATP/dGTP/dCTP/dUTP (module M00053, complete in this genome)
1) ADP => dADP. dADP + Thioredoxin disulfide + H2O <=> Thioredoxin + ADP (R02017, EC 1.17.4.1). Catalysed by ribonucleoside-diphosphate reductase alpha chain: FSB76_05785; ribonucleoside-diphosphate reductase beta chain: FSB76_05790.
2) dADP <=> dATP. ATP + dADP <=> ADP + dATP (R01137, EC 2.7.4.6). Catalysed by nucleoside-diphosphate kinase: FSB76_17170.
3) New starting compound: GDP => dGDP. dGDP + Thioredoxin disulfide + H2O <=> GDP + Thioredoxin (R02019, EC 1.17.4.1). Catalysed by ribonucleoside-diphosphate reductase alpha chain: FSB76_05785; ribonucleoside-diphosphate reductase beta chain: FSB76_05790.
4) dGDP <=> dGTP. ATP + dGDP <=> ADP + dGTP (R01857, EC 2.7.4.6). Catalysed by nucleoside-diphosphate kinase: FSB76_17170.
5) New starting compound: CDP => dCDP. dCDP + Thioredoxin disulfide + H2O <=> Thioredoxin + CDP (R02024, EC 1.17.4.1). Catalysed by ribonucleoside-diphosphate reductase alpha chain: FSB76_05785; ribonucleoside-diphosphate reductase beta chain: FSB76_05790.
6) dCDP <=> dCTP. ATP + dCDP <=> ADP + dCTP (R02326, EC 2.7.4.6). Catalysed by nucleoside-diphosphate kinase: FSB76_17170.
7) New starting compound: UDP <=> dUDP. dUDP + Thioredoxin disulfide + H2O <=> Thioredoxin + UDP (R02018, EC 1.17.4.1). Catalysed by ribonucleoside-diphosphate reductase alpha chain: FSB76_05785; ribonucleoside-diphosphate reductase beta chain: FSB76_05790.
8) dUDP <=> dUTP. ATP + dUDP <=> ADP + dUTP (R02331, EC 2.7.4.6). Catalysed by nucleoside-diphosphate kinase: FSB76_17170.

## Guanine ribonucleotide biosynthesis, IMP => GDP,GTP (module M00050, complete in this genome)
1) IMP => Xanthosine 5'-phosphate. IMP + NAD+ + H2O <=> Xanthosine 5'-phosphate + NADH + H+ (R01130, EC 1.1.1.205). Catalysed by IMP dehydrogenase: guaB (FSB76_28100).
2) Xanthosine 5'-phosphate => GMP. ATP + Xanthosine 5'-phosphate + Ammonia <=> AMP + Diphosphate + GMP (R01230, EC 6.3.5.2). Catalysed by GMP synthase (glutamine-hydrolysing): guaA (FSB76_21890). Alternatively: ATP + Xanthosine 5'-phosphate + L-Glutamine + H2O <=> AMP + Diphosphate + GMP + L-Glutamate (R01231, EC 6.3.5.2). Catalysed by GMP synthase (glutamine-hydrolysing): guaA.
3) GMP <=> GDP. ATP + GMP <=> ADP + GDP (R00332, EC 2.7.4.8). Catalysed by guanylate kinase: FSB76_15295.
4) GDP <=> GTP. ATP + GDP <=> ADP + GTP (R00330, EC 2.7.4.6). Catalysed by nucleoside-diphosphate kinase: FSB76_17170.

## Pyrimidine ribonucleotide biosynthesis, UMP => UDP/UTP,CDP/CTP (module M00052, complete in this genome)
1) UMP <=> UDP. ATP + UMP <=> ADP + UDP (R00158, EC 2.7.4.22). Catalysed by uridylate kinase: FSB76_14490.
2) UDP <=> UTP. ATP + UDP <=> ADP + UTP (R00156, EC 2.7.4.6). Catalysed by nucleoside-diphosphate kinase: FSB76_17170.
3) UTP => CTP. ATP + UTP + Ammonia <=> ADP + Orthophosphate + CTP (R00571, EC 6.3.4.2). Catalysed by CTP synthase: FSB76_02975. Alternatively: ATP + UTP + L-Glutamine + H2O <=> ADP + Orthophosphate + CTP + L-Glutamate (R00573, EC 6.3.4.2). Catalysed by CTP synthase: FSB76_02975.
4) CTP <=> CDP. ATP + CDP <=> ADP + CTP (R00570, EC 2.7.4.6). Catalysed by nucleoside-diphosphate kinase: FSB76_17170.

## Adenine ribonucleotide biosynthesis, IMP => ADP,ATP (module M00049, complete in this genome)
1) IMP => N6-(1,2-Dicarboxyethyl)-AMP. GTP + IMP + L-Aspartate <=> GDP + Orthophosphate + N6-(1,2-Dicarboxyethyl)-AMP (R01135, EC 6.3.4.4). Catalysed by adenylosuccinate synthase: FSB76_06295.
2) N6-(1,2-Dicarboxyethyl)-AMP => AMP. N6-(1,2-Dicarboxyethyl)-AMP <=> Fumarate + AMP (R01083, EC 4.3.2.2). Catalysed by adenylosuccinate lyase: purB (FSB76_00780).
3) AMP <=> ADP. ATP + AMP <=> 2 ADP (R00127, EC 2.7.4.3). Catalysed by adenylate kinase: FSB76_18890.
4) ADP <=> ATP. ATP + NDP <=> ADP + Nucleoside triphosphate (R00331, EC 2.7.4.6). Catalysed by nucleoside-diphosphate kinase: FSB76_17170.

## Guanine ribonucleotide degradation, GMP => Urate (module M00959, complete in this genome)
1) GMP => Guanosine. GMP + H2O <=> Guanosine + Orthophosphate (R01227, EC 3.1.3.5). Catalysed by 5'-nucleotidase: FSB76_08000; 5'-nucleotidase: FSB76_01575, FSB76_24655; 5'/3'-nucleotidase: surE (FSB76_17895).
2) Guanosine <=> Guanine. Guanosine + Orthophosphate <=> Guanine + alpha-D-Ribose 1-phosphate (R02147, EC 2.4.2.1). Catalysed by purine-nucleoside phosphorylase: FSB76_05715; purine/pyrimidine-nucleoside phosphorylase: FSB76_02850.
3) Guanine => Xanthine. Guanine + H2O <=> Xanthine + Ammonia (R01676, EC 3.5.4.3). Catalysed by guanine deaminase: FSB76_20060.
4) Xanthine => Urate. Xanthine + NAD+ + H2O <=> Urate + NADH + H+ (R02103, EC 1.17.1.4). Catalysed by xanthine dehydrogenase YagR molybdenum-binding subunit: FSB76_15090; xanthine dehydrogenase YagS FAD-binding subunit: FSB76_15085; xanthine dehydrogenase YagT iron-sulfur-binding subunit: FSB76_15080.

## Pyrimidine deoxyribonucleotide biosynthesis, UDP => dTTP (module M00938, partly present)
1) UDP <=> dUDP. Reaction R02018 (FSB76_05785, FSB76_05790), as in step 7 of module M00053.
2) dUDP <=> dUTP. Reaction R02331 (FSB76_17170), as in step 8 of module M00053.
3) dUTP => dUMP. dUTP + H2O <=> dUMP + Diphosphate (R02100, EC 3.6.1.23). Catalysed by dUTP diphosphatase: FSB76_18515.
4) dUMP => dTMP. dUMP + 5,10-Methylenetetrahydrofolate <=> Dihydrofolate + dTMP (R02101, EC 2.1.1.45). Catalysed by thymidylate synthase: FSB76_04685.
5) dTMP => dTDP. Reaction R02094. No gene is listed for this step.
6) dTDP <=> dTTP. ATP + dTDP <=> ADP + dTTP (R02093, EC 2.7.4.6). Catalysed by nucleoside-diphosphate kinase: FSB76_17170.

## Adenine ribonucleotide degradation, AMP => Urate (module M00958, partly present)
1) AMP => IMP. Reaction R00181. No gene is listed for this step.
2) IMP => Inosine. IMP + H2O <=> Inosine + Orthophosphate (R01126, EC 3.1.3.5). Catalysed by 5'-nucleotidase: FSB76_08000; 5'-nucleotidase: FSB76_01575, FSB76_24655; 5'/3'-nucleotidase: surE.
3) From the substrate of step 1: AMP => Adenosine. AMP + H2O <=> Adenosine + Orthophosphate (R00183, EC 3.1.3.5). Catalysed by 5'-nucleotidase: FSB76_08000; 5'-nucleotidase: FSB76_01575, FSB76_24655; 5'/3'-nucleotidase: surE.
4) Adenosine => Inosine. Reaction R01560. No gene is listed for this step.
5) Inosine <=> Hypoxanthine. Inosine + Orthophosphate <=> Hypoxanthine + alpha-D-Ribose 1-phosphate (R01863, EC 2.4.2.1). Catalysed by purine-nucleoside phosphorylase: FSB76_05715; purine/pyrimidine-nucleoside phosphorylase: FSB76_02850.
6) Hypoxanthine => Xanthine. Hypoxanthine + NAD+ + H2O <=> Xanthine + NADH + H+ (R01768, EC 1.17.1.4). Catalysed by xanthine dehydrogenase YagR molybdenum-binding subunit: FSB76_15090; xanthine dehydrogenase YagS FAD-binding subunit: FSB76_15085; xanthine dehydrogenase YagT iron-sulfur-binding subunit: FSB76_15080.
7) Xanthine => Urate. Reaction R02103 (FSB76_15090, FSB76_15085, FSB76_15080), as in step 4 of module M00959.

## Further reactions
AMP => Adenine. AMP + H2O <=> Adenine + D-Ribose 5-phosphate (R00182, EC 3.2.2.4). Catalysed by AMP nucleosidase: FSB76_27100.
Adenine <=> AMP. AMP + Diphosphate <=> Adenine + 5-Phospho-alpha-D-ribose 1-diphosphate (R00190, EC 2.4.2.7). Catalysed by adenine phosphoribosyltransferase: FSB76_19705.
Hypoxanthine => IMP. IMP + Diphosphate <=> Hypoxanthine + 5-Phospho-alpha-D-ribose 1-diphosphate (R01132, EC 2.4.2.8). Catalysed by hypoxanthine phosphoribosyltransferase: hpt (FSB76_13045).
dGTP => Deoxyguanosine. dGTP + H2O <=> Deoxyguanosine + Triphosphate (R01856, EC 3.1.5.1). Catalysed by dGTPase: FSB76_23305.
dGMP => Deoxyguanosine. dGMP + H2O <=> Deoxyguanosine + Orthophosphate (R01968, EC 3.1.3.5). Catalysed by 5'-nucleotidase: FSB76_08000; 5'-nucleotidase: FSB76_01575, FSB76_24655; 5'/3'-nucleotidase: surE.
Deoxyguanosine <=> Guanine. Deoxyguanosine + Orthophosphate <=> Guanine + 2-Deoxy-D-ribose 1-phosphate (R01969, EC 2.4.2.1). Catalysed by purine-nucleoside phosphorylase: FSB76_05715.
Guanine => GMP. GMP + Diphosphate <=> Guanine + 5-Phospho-alpha-D-ribose 1-diphosphate (R01229, EC 2.4.2.8). Catalysed by hypoxanthine phosphoribosyltransferase: hpt.
dGMP <=> dGDP. ATP + dGMP <=> ADP + dGDP (R02090, EC 2.7.4.8). Catalysed by guanylate kinase: FSB76_15295.
Uracil => UMP. UMP + Diphosphate <=> Uracil + 5-Phospho-alpha-D-ribose 1-diphosphate (R00966, EC 2.4.2.9). Catalysed by uracil phosphoribosyltransferase: FSB76_17615; pyrimidine operon attenuation protein / uracil phosphoribosyltransferase: pyrR (FSB76_05960), FSB76_11460.
UMP => Uridine. UMP + H2O <=> Uridine + Orthophosphate (R00963, EC 3.1.3.5). Catalysed by 5'-nucleotidase: FSB76_08000; 5'-nucleotidase: FSB76_01575, FSB76_24655; 5'/3'-nucleotidase: surE.
Uridine => UMP. ATP + Uridine <=> ADP + UMP (R00964, EC 2.7.1.48). Catalysed by uridine kinase: FSB76_03935.
Uridine => UMP. GTP + Uridine <=> GDP + UMP (R00968, EC 2.7.1.48). Catalysed by uridine kinase: FSB76_03935.
Uridine <=> Uracil. Uridine + Orthophosphate <=> Uracil + alpha-D-Ribose 1-phosphate (R01876, EC 2.4.2.2). Catalysed by purine/pyrimidine-nucleoside phosphorylase: FSB76_02850.
CMP => Cytidine. CMP + H2O <=> Cytidine + Orthophosphate (R00511, EC 3.1.3.5). Catalysed by 5'-nucleotidase: FSB76_08000; 5'-nucleotidase: FSB76_01575, FSB76_24655; 5'/3'-nucleotidase: surE.
Cytidine => CMP. ATP + Cytidine <=> ADP + CMP (R00513, EC 2.7.1.48). Catalysed by uridine kinase: FSB76_03935.
CMP <=> CDP. ATP + CMP <=> ADP + CDP (R00512, EC 2.7.4.25). Catalysed by CMP/dCMP kinase: FSB76_20385.
Cytidine => CMP. GTP + Cytidine <=> GDP + CMP (R00517, EC 2.7.1.48). Catalysed by uridine kinase: FSB76_03935.
Cytidine => Uridine. Cytidine + H2O <=> Uridine + Ammonia (R01878, EC 3.5.4.5). Catalysed by cytidine deaminase: FSB76_22910.
Cytidine <=> Cytosine. Cytidine + Orthophosphate <=> Cytosine + alpha-D-Ribose 1-phosphate (R02296, EC 2.4.2.2). Catalysed by purine/pyrimidine-nucleoside phosphorylase: FSB76_02850.
dCMP => dUMP. dCMP + H2O <=> dUMP + Ammonia (R01663, EC 3.5.4.12). Catalysed by dCMP deaminase: FSB76_20380.
dUMP => Deoxyuridine. dUMP + H2O <=> Deoxyuridine + Orthophosphate (R02102, EC 3.1.3.5). Catalysed by 5'-nucleotidase: FSB76_08000; 5'-nucleotidase: FSB76_01575, FSB76_24655; 5'/3'-nucleotidase: surE.
Deoxyuridine => dUMP. ATP + Deoxyuridine <=> ADP + dUMP (R02099, EC 2.7.1.21). Catalysed by thymidine kinase: FSB76_19250.
dCMP => Deoxycytidine. dCMP + H2O <=> Deoxycytidine + Orthophosphate (R01664, EC 3.1.3.5). Catalysed by 5'-nucleotidase: FSB76_08000; 5'-nucleotidase: FSB76_01575, FSB76_24655; 5'/3'-nucleotidase: surE.
Deoxycytidine => dCMP. ATP + Deoxycytidine <=> ADP + dCMP (R01666, EC 2.7.1.74). Catalysed by deoxyadenosine/deoxycytidine kinase: FSB76_03000.
dCMP <=> dCDP. ATP + dCMP <=> ADP + dCDP (R01665, EC 2.7.4.25). Catalysed by CMP/dCMP kinase: FSB76_20385.
Deoxycytidine => Deoxyuridine. Deoxycytidine + H2O <=> Deoxyuridine + Ammonia (R02485, EC 3.5.4.5). Catalysed by cytidine deaminase: FSB76_22910.
dCTP => dUTP. dCTP + H2O <=> dUTP + Ammonia (R02325, EC 3.5.4.13). Catalysed by dCTP deaminase: FSB76_18685.
dTMP => Thymidine. dTMP + H2O <=> Thymidine + Orthophosphate (R01569, EC 3.1.3.5). Catalysed by 5'-nucleotidase: FSB76_08000; 5'-nucleotidase: FSB76_01575, FSB76_24655; 5'/3'-nucleotidase: surE.
Thymidine => dTMP. ATP + Thymidine <=> ADP + dTMP (R01567, EC 2.7.1.21). Catalysed by thymidine kinase: FSB76_19250.
Thymidine <=> Thymine. Thymidine + Orthophosphate <=> Thymine + 2-Deoxy-D-ribose 1-phosphate (R01570, EC 2.4.2.2). Catalysed by purine/pyrimidine-nucleoside phosphorylase: FSB76_02850.
dTTP => dTMP. dTTP + H2O <=> dTMP + Diphosphate (R11323, EC 3.6.1.-). Catalysed by nucleoside triphosphate pyrophosphatase: maf (FSB76_05145).
Adenosine <=> Adenine. Adenosine + Orthophosphate <=> Adenine + alpha-D-Ribose 1-phosphate (R01561, EC 2.4.2.1). Catalysed by purine-nucleoside phosphorylase: FSB76_05715; purine/pyrimidine-nucleoside phosphorylase: FSB76_02850.
Xanthine => Xanthosine 5'-phosphate. Xanthosine 5'-phosphate + Diphosphate <=> Xanthine + 5-Phospho-alpha-D-ribose 1-diphosphate (R02142, EC 2.4.2.8). Catalysed by hypoxanthine phosphoribosyltransferase: hpt.
Xanthosine 5'-phosphate => Xanthosine. Xanthosine 5'-phosphate + H2O <=> Xanthosine + Orthophosphate (R02719, EC 3.1.3.5). Catalysed by 5'-nucleotidase: FSB76_08000; 5'-nucleotidase: FSB76_01575, FSB76_24655; 5'/3'-nucleotidase: surE.
Xanthosine <=> Xanthine. Xanthosine + Orthophosphate <=> Xanthine + alpha-D-Ribose 1-phosphate (R02297, EC 2.4.2.1). Catalysed by purine-nucleoside phosphorylase: FSB76_05715; purine/pyrimidine-nucleoside phosphorylase: FSB76_02850.
UTP => UMP. UTP + H2O <=> UMP + Diphosphate (R00662, EC 3.6.1.-). Catalysed by nucleoside triphosphate pyrophosphatase: maf.
CTP => CMP. CTP + H2O <=> CMP + Diphosphate (R00515, EC 3.6.1.-). Catalysed by nucleoside triphosphate pyrophosphatase: maf.
XTP => Xanthosine 5'-phosphate. XTP + H2O <=> Xanthosine 5'-phosphate + Diphosphate (R02720, EC 3.6.1.66). Catalysed by XTP/dITP diphosphohydrolase: FSB76_14895.
dIDP <=> dITP. ATP + dIDP <=> ADP + dITP (R03530, EC 2.7.4.6). Catalysed by nucleoside-diphosphate kinase: FSB76_17170.
dITP => 2'-Deoxyinosine 5'-phosphate. dITP + H2O <=> 2'-Deoxyinosine 5'-phosphate + Diphosphate (R03531, EC 3.6.1.66). Catalysed by XTP/dITP diphosphohydrolase: FSB76_14895.
2'-Deoxyinosine 5'-phosphate => Deoxyinosine. 2'-Deoxyinosine 5'-phosphate + H2O <=> Deoxyinosine + Orthophosphate (R12958, EC 3.1.3.5). Catalysed by 5'-nucleotidase: FSB76_08000; 5'-nucleotidase: FSB76_01575, FSB76_24655; 5'/3'-nucleotidase: surE.
Deoxyinosine <=> Hypoxanthine. Deoxyinosine + Orthophosphate <=> Hypoxanthine + 2-Deoxy-D-ribose 1-phosphate (R02748, EC 2.4.2.1). Catalysed by purine-nucleoside phosphorylase: FSB76_05715.
IDP <=> ITP. ATP + IDP <=> ADP + ITP (R00722, EC 2.7.4.6). Catalysed by nucleoside-diphosphate kinase: FSB76_17170.
dAMP <=> dADP. ATP + dAMP <=> ADP + dADP (R01547, EC 2.7.4.3). Catalysed by adenylate kinase: FSB76_18890.
dAMP => Deoxyadenosine. dAMP + H2O <=> Deoxyadenosine + Orthophosphate (R02088, EC 3.1.3.5). Catalysed by 5'-nucleotidase: FSB76_08000; 5'-nucleotidase: FSB76_01575, FSB76_24655; 5'/3'-nucleotidase: surE.
Deoxyadenosine => dAMP. ATP + Deoxyadenosine <=> ADP + dAMP (R02089, EC 2.7.1.76). Catalysed by deoxyadenosine/deoxycytidine kinase: FSB76_03000.
Deoxyadenosine <=> Adenine. Deoxyadenosine + Orthophosphate <=> Adenine + 2-Deoxy-D-ribose 1-phosphate (R02557, EC 2.4.2.1). Catalysed by purine-nucleoside phosphorylase: FSB76_05715.

## Modules complete in this genome
Adenine ribonucleotide biosynthesis, IMP => ADP,ATP (M00049)
Guanine ribonucleotide biosynthesis, IMP => GDP,GTP (M00050)
Pyrimidine ribonucleotide biosynthesis, UMP => UDP/UTP,CDP/CTP (M00052)
Deoxyribonucleotide biosynthesis, ADP/GDP/CDP/UDP => dATP/dGTP/dCTP/dUTP (M00053)
Guanine ribonucleotide degradation, GMP => Urate (M00959)
